N-acetyl-D-galactosamine degradation in an organism or community that the file does not name
Subsystem of output_orthofinder_from_IAI1 (PaulineGHG/aucomana), a genome-scale metabolic model of an organism or community that the file does not name. It holds 3 reactions and 7 genes.

reaction | equation | compartment | EC | gene rule | PMID
N-acetylglucosamine-6-phosphate deacetylase | H2O + N-acetyl-D-galactosamine 6-phosphate -> D-galactosamine 6-phosphate + acetate | cytosol | - | (CP000802_1_0720) or (CP000802_1_3327) | -
tagatose-6-phosphate ketose/aldose isomerase | D-galactosamine 6-phosphate + H2O -> D-tagatofuranose 6-phosphate + ammonium | cytosol | - | CP000802_1_3328 | -
D-tagatose 1,6-bisphosphate aldolase 2 | D-tagatofuranose 1,6-bisphosphate -> glycerone phosphate + D-glyceraldehyde 3-phosphate | cytosol | - | (CP000802_1_3329) or (CP000802_1_2222) or (CP000802_1_2221) or (CP000802_1_3322) | -

Genes: CP000802_1_0720, CP000802_1_3327, CP000802_1_3328, CP000802_1_3329, CP000802_1_2222, CP000802_1_2221, CP000802_1_3322